Path2Models BMID000000141813: D-Arginine and D-ornithine metabolism
Organism: Lysinibacillus sphaericus (strain C3-41)
6 reactions and 1 gene.
The model assigns no subsystems; reactions are grouped by the KEGG pathway of their KEGG reaction, so a group may be only a fragment of its pathway. Arrows are two-way because the pipeline did not curate directions.

- D-argininium(1+) + a 2-oxocarboxylate <=> 5-guanidino-2-oxopentanoate + a D-amino acid in the intracellular. D-Arginine:2-oxoglutarate aminotransferase (EC 2.6.1.21), encoded by Bsph_4219.
- D-ornithinium(1+) + a 2-oxocarboxylate <=> 5-amino-2-oxopentanoic acid zwitterion + a D-amino acid in the intracellular. D-Ornithine:2-oxoglutarate aminotransferase (EC 2.6.1.21), encoded by Bsph_4219.
- NH4(+) + 5-amino-2-oxopentanoic acid zwitterion + hydrogen peroxide <=> D-ornithinium(1+) + H2O + dioxygen in the intracellular. D-Ornithine:oxygen oxidoreductase (deaminating) (EC 1.4.3.3), encoded by Bsph_4219.
- D-ornithinium(1+) <=> (2R,4S)-2,4-diazaniumylpentanoate in the intracellular. D-Ornithine 4,5-aminomutase (EC 5.4.3.5), no gene assigned.
- H(+) + NH4(+) + 2-amino-4-oxopentanoic acid zwitterion + NADPH <=> (2R,4S)-2,4-diazaniumylpentanoate + H2O + NADP(+) in the intracellular. D-threo-2,4-diaminopentanoate:NADP+ oxidoreductase(deaminating) (EC 1.2.1.12, 1.4.1.12), no gene assigned.
- L-ornithinium(1+) <=> D-ornithinium(1+) in the intracellular. ornithine racemase (EC 5.1.1.10, 5.1.1.12, 5.1.1.9), no gene assigned.